Lysolipid incorporation into Mitochondria PC(18:1(9Z)/18:1(9Z)) (PW002796)

Organism: Saccharomyces cerevisiae S288C
Source: YMDB

Proteins:
Probable phospholipid-transporting ATPase DNF2 (DNF2, YDR093W, Q12675); Probable phospholipid-transporting ATPase DNF1 (DNF1, YER166W, P32660); Phosphatidylethanolamine N-methyltransferase (PEM1, YGR157W, P05374); Methylene-fatty-acyl-phospholipid synthase (OPI3, YJR073C, P05375); Alkylphosphocholine resistance protein LEM3 (LEM3, YNL323W, P42838); A0A0D4 (A0A0D4)

Metabolites:
Adenosine triphosphate; S-Adenosylhomocysteine; S-Adenosylmethionine; S-Adenosyl-L-methionine; hydron; water; phosphate; ADP; PA(16:0/16:1(9Z)); PC(18:1(9Z)/0:0); PC(18:1(9Z)/18:1(9Z)); PE(18:1(9Z)/0:0); PE(18:1(9Z)/18:1(9Z)); PI(18:1(9Z)/18:1(9Z)); PS(18:1(9Z)/18:1(9Z)); LysoPC(18:1(9Z)); Lyso-PI(18:1(9Z)/0:0); Lyso-PI(0:0/18:1(9Z)); Lyso-PS(18:1(9Z)/0:0)2-azaniumyl-3-({2-hydroxy-3-[(9Z)-octadec-9-enoyloxy]propyl phosphono}oxy)propanoateC24H45NO9P; Lyso-PS(0:0/18:1(9Z))2-azaniumyl-3-({3-hydroxy-2-[(9Z)-octadec-9-enoyloxy]propyl phosphono}oxy)propanoateC24H45NO9P; PE-NMe2(18:1(9Z)/18:1(9Z)); PE-NMe(18:1(9Z)/18:1(9Z))

Reactions of these enzymes among the pathway's metabolites:
1. PE(18:1(9Z)/18:1(9Z)) + S-Adenosyl-L-methionine => PE-NMe(18:1(9Z)/18:1(9Z)) + hydron + S-Adenosylhomocysteine; enzyme: Phosphatidylethanolamine N-methyltransferase (PEM1)
2. PE-NMe(18:1(9Z)/18:1(9Z)) + S-Adenosylmethionine => PE-NMe2(18:1(9Z)/18:1(9Z)) + S-Adenosylhomocysteine + Hydrogen Ion; enzyme: Methylene-fatty-acyl-phospholipid synthase (OPI3)
3. PE-NMe2(18:1(9Z)/18:1(9Z)) + S-Adenosylmethionine => S-Adenosylhomocysteine + Hydrogen Ion + PC(18:1(9Z)/18:1(9Z)); enzyme: Methylene-fatty-acyl-phospholipid synthase (OPI3)
4. PE(18:1(9Z)/18:1(9Z)) + S-Adenosylmethionine => PE-NMe(18:1(9Z)/18:1(9Z)) + Hydrogen Ion + S-Adenosylhomocysteine; enzyme: Phosphatidylethanolamine N-methyltransferase (PEM1)